D-Glutamine and D-glutamate metabolism in Neorickettsia helminthoeca str. Oregon
Subsystem of KBase model GCF_000632985.1, a genome-scale metabolic model of Neorickettsia helminthoeca str. Oregon. It holds 3 reactions and 2 genes.
The model file names no subsystems; reactions are grouped by the subsystem or pathway that their identifiers have in BiGG, VMH, KEGG or MetaCyc, so a group may be only a fragment of its pathway.

- ATP + L-Alanine + UDP-MurNAc => ADP + Phosphate + H+ + UDP-N-acetylmuramoyl-L-alanine in the cytosol. UDP-N-acetylmuramate:L-alanine ligase (ADP-forming) (EC 6.3.2.8), encoded by NHE_RS03375.
- ATP + D-Glutamate + UDP-N-acetylmuramoyl-L-alanine => ADP + Phosphate + H+ + UDP-N-acetylmuramoyl-L-alanyl-D-glutamate in the cytosol. UDP-N-acetylmuramoyl-L-alanine:D-glutamate ligase(ADP-forming) (EC 6.3.2.9), encoded by NHE_RS00945.
- L-Glutamate => D-Glutamate in the cytosol. glutamate racemase (EC 5.1.1.3), no gene assigned.

Genes: NHE_RS03375, NHE_RS00945